# Cardiolipin Biosynthesis CL(14:0/15:0/21:0/a-21:0) (PW201159)

Organism: Homo sapiens
Category: Metabolic

## Description
Cardiolipin (CL) is an important component of the inner mitochondrial membrane where it constitutes about 20% of the total lipid composition. It is essential for the optimal function of numerous enzymes that are involved in mitochondrial energy metabolism (Wikipedia). Cardiolipin biosynthesis occurs mainly in the mitochondria, but there also exists an alternative synthesis route for CDP-diacylglycerol that takes place in the endoplasmic reticulum. This second route may supplement this pathway. All membrane-localized enzymes are coloured dark green in the image. First, dihydroxyacetone phosphate (or glycerone phosphate) from glycolysis is used by the cytosolic enzyme glycerol-3-phosphate dehydrogenase [NAD(+)] to synthesize sn-glycerol 3-phosphate. Second, the mitochondrial outer membrane enzyme glycerol-3-phosphate acyltransferase esterifies an acyl-group to the sn-1 position of sn-glycerol 3-phosphate to form 1-acyl-sn-glycerol 3-phosphate (lysophosphatidic acid or LPA). Third, the enzyme 1-acyl-sn-glycerol-3-phosphate acyltransferase converts LPA into phosphatidic acid (PA or 1,2-diacyl-sn-glycerol 3-phosphate) by esterifying an acyl-group to the sn-2 position of the glycerol backbone. PA is then transferred to the inner mitochondrial membrane to continue cardiolipin synthesis. Fourth, magnesium-dependent phosphatidate cytidylyltransferase catalyzes the conversion of PA into CDP-diacylglycerol. Fifth, CDP-diacylglycerol--glycerol-3-phosphate 3-phosphatidyltransferase synthesizes phosphatidylglycerophosphate (PGP). Sixth, phosphatidylglycerophosphatase and protein-tyrosine phosphatase dephosphorylates PGP to form phosphatidylglycerol (PG). Last, cardiolipin synthase catalyzes the synthesis of cardiolipin by transferring a phosphatidyl group from a second CDP-diacylglycerol to PG. It requires a divalent metal cation cofactor.

## References
PMID 16678169, PMID 21173190, PMID 22409430, PMID 18238778